Pathway: Metabolic pathways - Mesorhizobium sp. 8 (part 3 of 7)
KEGG pathway mesr01100
Organism: Mesorhizobium sp. 8 (Prokaryotes > Bacteria > Alphaproteobacteria > Mesorhizobium)
Genes are placed on KEGG's reference pathway by orthology. The organism may not use every step.
Only part of this genome's gene assignments is listed here.

beta-Oxidation (module M00087, partly present)
(14) trans-Dec-2-enoyl-CoA <=> (S)-Hydroxydecanoyl-CoA. (S)-Hydroxydecanoyl-CoA <=> trans-Dec-2-enoyl-CoA + H2O (R04744, EC 4.2.1.17). Catalysed by enoyl-CoA hydratase: FGU64_21990; 3-hydroxyacyl-CoA dehydrogenase / enoyl-CoA hydratase / 3-hydroxybutyryl-CoA epimerase: FGU64_20630.
(15) (S)-Hydroxydecanoyl-CoA <=> 3-Oxodecanoyl-CoA. Reaction R04743.
(16) 3-Oxodecanoyl-CoA <=> Octanoyl-CoA + Acetyl-CoA. Reaction R03778.
(17) Octanoyl-CoA <=> trans-Oct-2-enoyl-CoA. Octanoyl-CoA + FAD <=> trans-Oct-2-enoyl-CoA + FADH2 (R03777, EC 1.3.8.7). Catalysed by acyl-CoA dehydrogenase: FGU64_17210, FGU64_18605.
(18) trans-Oct-2-enoyl-CoA <=> (S)-3-Hydroxyoctanoyl-CoA. (S)-3-Hydroxyoctanoyl-CoA <=> trans-Oct-2-enoyl-CoA + H2O (R04746, EC 4.2.1.17). Catalysed by enoyl-CoA hydratase: FGU64_21990; 3-hydroxyacyl-CoA dehydrogenase / enoyl-CoA hydratase / 3-hydroxybutyryl-CoA epimerase: FGU64_20630.
(19) (S)-3-Hydroxyoctanoyl-CoA <=> 3-Oxooctanoyl-CoA. (S)-3-Hydroxyoctanoyl-CoA + NAD+ <=> 3-Oxooctanoyl-CoA + NADH + H+ (R04745, EC 1.1.1.35). Catalysed by 3-hydroxyacyl-CoA dehydrogenase / enoyl-CoA hydratase / 3-hydroxybutyryl-CoA epimerase: FGU64_20630.
(20) 3-Oxooctanoyl-CoA <=> Hexanoyl-CoA + Acetyl-CoA. Reaction R04747.
(21) Hexanoyl-CoA <=> trans-Hex-2-enoyl-CoA. Hexanoyl-CoA + FAD <=> trans-Hex-2-enoyl-CoA + FADH2 (R04751, EC 1.3.8.7). Catalysed by acyl-CoA dehydrogenase: FGU64_17210, FGU64_18605.
(22) trans-Hex-2-enoyl-CoA <=> (S)-Hydroxyhexanoyl-CoA. (S)-Hydroxyhexanoyl-CoA <=> trans-Hex-2-enoyl-CoA + H2O (R04749, EC 4.2.1.17). Catalysed by enoyl-CoA hydratase: FGU64_21990; 3-hydroxyacyl-CoA dehydrogenase / enoyl-CoA hydratase / 3-hydroxybutyryl-CoA epimerase: FGU64_20630.
(23) (S)-Hydroxyhexanoyl-CoA <=> 3-Oxohexanoyl-CoA. (S)-Hydroxyhexanoyl-CoA + NAD+ <=> 3-Oxohexanoyl-CoA + NADH + H+ (R04748, EC 1.1.1.35). Catalysed by 3-hydroxyacyl-CoA dehydrogenase / enoyl-CoA hydratase / 3-hydroxybutyryl-CoA epimerase: FGU64_20630.
(24) 3-Oxohexanoyl-CoA <=> Butanoyl-CoA + Acetyl-CoA. Acetyl-CoA + Butanoyl-CoA <=> CoA + 3-Oxohexanoyl-CoA (R01177, EC 2.3.1.9). Catalysed by acetyl-CoA C-acetyltransferase: FGU64_13575, FGU64_18125, FGU64_18240, FGU64_20620, FGU64_22775.
(25) Butanoyl-CoA <=> Crotonoyl-CoA. Butanoyl-CoA + FAD <=> FADH2 + Crotonoyl-CoA (R01175, EC 1.3.8.7). Catalysed by acyl-CoA dehydrogenase: FGU64_17210, FGU64_18605.
(26) Crotonoyl-CoA <=> (S)-3-Hydroxybutanoyl-CoA. (S)-3-Hydroxybutanoyl-CoA <=> Crotonoyl-CoA + H2O (R03026, EC 4.2.1.17). Catalysed by enoyl-CoA hydratase: FGU64_21990; 3-hydroxyacyl-CoA dehydrogenase / enoyl-CoA hydratase / 3-hydroxybutyryl-CoA epimerase: FGU64_20630.
(27) (S)-3-Hydroxybutanoyl-CoA <=> Acetoacetyl-CoA. (S)-3-Hydroxybutanoyl-CoA + NAD+ <=> Acetoacetyl-CoA + NADH + H+ (R01975, EC 1.1.1.35). Catalysed by 3-hydroxyacyl-CoA dehydrogenase / enoyl-CoA hydratase / 3-hydroxybutyryl-CoA epimerase: FGU64_20630.
(28) Acetoacetyl-CoA <=> Acetyl-CoA. 2 Acetyl-CoA <=> CoA + Acetoacetyl-CoA (R00238, EC 2.3.1.9). Catalysed by acetyl-CoA C-acetyltransferase: FGU64_13575, FGU64_18125, FGU64_18240, FGU64_20620, FGU64_22775.

Reductive pentose phosphate cycle (Calvin cycle) (module M00165, partly present)
(1) CO2 + D-Ribulose 1,5-bisphosphate <=> 3-Phospho-D-glycerate. Reaction R00024.
(2) 3-Phospho-D-glycerate <=> 3-Phospho-D-glyceroyl phosphate. Reaction R01512 (FGU64_13380), as in step 7 of module M00001.
(3) 3-Phospho-D-glyceroyl phosphate <=> D-Glyceraldehyde 3-phosphate. Reaction R01061 (gap), as in step 6 of module M00001.
(4) D-Glyceraldehyde 3-phosphate <=> Glycerone phosphate. Reaction R01015 (FGU64_03810), as in step 5 of module M00001.
(5) D-Glyceraldehyde 3-phosphate + Glycerone phosphate <=> D-Fructose 1,6-bisphosphate. Reaction R01068 (FGU64_13375), as in step 4 of module M00001.
(6) D-Fructose 1,6-bisphosphate <=> D-Fructose 6-phosphate. Reaction R00762 (glpX), as in step 8 of module M00003.
(7) D-Fructose 6-phosphate + D-Glyceraldehyde 3-phosphate <=> D-Erythrose 4-phosphate + D-Xylulose 5-phosphate. Reaction R01067 (tkt), as in step 8 of module M00004.
(8) D-Erythrose 4-phosphate + Glycerone phosphate <=> Sedoheptulose 1,7-bisphosphate. Sedoheptulose 1,7-bisphosphate <=> Glycerone phosphate + D-Erythrose 4-phosphate (R01829, EC 4.1.2.13). Catalysed by fructose-bisphosphate aldolase, class I: FGU64_13375.
(9) From the product of step 7: D-Erythrose 4-phosphate + D-Fructose 6-phosphate <=> Sedoheptulose 7-phosphate + D-Glyceraldehyde 3-phosphate. Reaction R08575 (fsa), as in step 7 of module M00004.
(10) From the product of step 8: Sedoheptulose 1,7-bisphosphate <=> Sedoheptulose 7-phosphate. Sedoheptulose 1,7-bisphosphate + H2O <=> Sedoheptulose 7-phosphate + Orthophosphate (R01845, EC 3.1.3.11, 3.1.3.37). Catalysed by fructose-1,6-bisphosphatase II / sedoheptulose-1,7-bisphosphatase: glpX.
(11) Sedoheptulose 7-phosphate + D-Glyceraldehyde 3-phosphate <=> D-Ribose 5-phosphate + D-Xylulose 5-phosphate. Reaction R01641 (tkt), as in step 6 of module M00004.
(12) D-Ribose 5-phosphate <=> D-Ribulose 5-phosphate. Reaction R01056 (rpiA), as in step 5 of module M00004.
(13) From the product of step 11: D-Xylulose 5-phosphate <=> D-Ribulose 5-phosphate. Reaction R01529 (FGU64_20345), as in step 4 of module M00004.
(14) D-Ribulose 5-phosphate <=> D-Ribulose 1,5-bisphosphate. Reaction R01523.

Tetrahydrofolate biosynthesis, GTP => THF (module M00126, partly present)
(1) GTP <=> Formamidopyrimidine nucleoside triphosphate. GTP + H2O <=> Formamidopyrimidine nucleoside triphosphate (R00428, EC 3.5.4.16). Catalysed by GTP cyclohydrolase IA: folE (FGU64_02165).
(2) Formamidopyrimidine nucleoside triphosphate <=> 2,5-Diaminopyrimidine nucleoside triphosphate. Formamidopyrimidine nucleoside triphosphate + H2O <=> 2,5-Diaminopyrimidine nucleoside triphosphate + Formate (R05046, EC 3.5.4.16). Catalysed by GTP cyclohydrolase IA: folE.
(3) 2,5-Diaminopyrimidine nucleoside triphosphate <=> 2,5-Diamino-6-(5'-triphosphoryl-3',4'-trihydroxy-2'-oxopentyl)-amino-4-oxopyrimidine (R05048, EC 3.5.4.16). Catalysed by GTP cyclohydrolase IA: folE.
(4) 2,5-Diamino-6-(5'-triphosphoryl-3',4'-trihydroxy-2'-oxopentyl)-amino-4-oxopyrimidine <=> 7,8-Dihydroneopterin 3'-triphosphate. 7,8-Dihydroneopterin 3'-triphosphate + H2O <=> 2,5-Diamino-6-(5'-triphosphoryl-3',4'-trihydroxy-2'-oxopentyl)-amino-4-oxopyrimidine (R04639, EC 3.5.4.16). Catalysed by GTP cyclohydrolase IA: folE.
(5) 7,8-Dihydroneopterin 3'-triphosphate <=> Dihydroneopterin phosphate. Reaction R04638.
(6) Dihydroneopterin phosphate <=> 7,8-Dihydroneopterin. Reaction R04621.
Alternative to steps 5-6: 7,8-Dihydroneopterin 3'-triphosphate <=> 7,8-Dihydroneopterin. 7,8-Dihydroneopterin 3'-triphosphate + 3 H2O <=> 7,8-Dihydroneopterin + 3 Orthophosphate (R04620, EC 3.1.3.1). Catalysed by alkaline phosphatase: phoA (FGU64_01415).
(7) 7,8-Dihydroneopterin <=> 6-(Hydroxymethyl)-7,8-dihydropterin. 7,8-Dihydroneopterin <=> Glycolaldehyde + 6-(Hydroxymethyl)-7,8-dihydropterin (R03504, EC 4.1.2.25). Catalysed by 7,8-dihydroneopterin aldolase/epimerase/oxygenase: folB (FGU64_03990).
(8) 6-(Hydroxymethyl)-7,8-dihydropterin <=> 6-Hydroxymethyl-7,8-dihydropterin diphosphate. ATP + 6-(Hydroxymethyl)-7,8-dihydropterin <=> AMP + 6-Hydroxymethyl-7,8-dihydropterin diphosphate (R03503, EC 2.7.6.3). Catalysed by 2-amino-4-hydroxy-6-hydroxymethyldihydropteridine diphosphokinase: folK (FGU64_03985).
(9) From the product of step 7: 6-(Hydroxymethyl)-7,8-dihydropterin <=> Dihydropteroate. 6-(Hydroxymethyl)-7,8-dihydropterin + 4-Aminobenzoate <=> Dihydropteroate + H2O (R03066, EC 2.5.1.15). Catalysed by dihydropteroate synthase: folP (FGU64_03995).
(10) From the product of step 8: 6-Hydroxymethyl-7,8-dihydropterin diphosphate <=> Dihydropteroate. 6-Hydroxymethyl-7,8-dihydropterin diphosphate + 4-Aminobenzoate <=> Diphosphate + Dihydropteroate (R03067, EC 2.5.1.15). Catalysed by dihydropteroate synthase: folP.
(11) Dihydropteroate <=> Dihydrofolate. Reaction R02237.
(12) Dihydrofolate <=> Tetrahydrofolate. Reaction R00936 or R00939.

KDO2-lipid A biosynthesis, Raetz pathway, LpxL-LpxM type (module M00060, partly present)
(1) UDP-N-acetyl-alpha-D-glucosamine <=> UDP-3-O-(3-hydroxytetradecanoyl)-N-acetylglucosamine. (3R)-3-Hydroxytetradecanoyl-[acyl-carrier protein] + UDP-N-acetyl-alpha-D-glucosamine <=> Acyl-carrier protein + UDP-3-O-(3-hydroxytetradecanoyl)-N-acetylglucosamine (R04567, EC 2.3.1.129). Catalysed by UDP-N-acetylglucosamine acyltransferase: lpxA (FGU64_03870).
(2) UDP-3-O-(3-hydroxytetradecanoyl)-N-acetylglucosamine <=> UDP-3-O-(3-hydroxytetradecanoyl)-D-glucosamine. UDP-3-O-(3-hydroxytetradecanoyl)-N-acetylglucosamine + H2O <=> UDP-3-O-(3-hydroxytetradecanoyl)-D-glucosamine + Acetate (R04587, EC 3.5.1.108). Catalysed by UDP-3-O-[3-hydroxymyristoyl] N-acetylglucosamine deacetylase: FGU64_06235.
(3) UDP-3-O-(3-hydroxytetradecanoyl)-D-glucosamine <=> UDP-2,3-bis(3-hydroxytetradecanoyl)glucosamine. UDP-3-O-(3-hydroxytetradecanoyl)-D-glucosamine + (3R)-3-Hydroxytetradecanoyl-[acyl-carrier protein] <=> UDP-2,3-bis(3-hydroxytetradecanoyl)glucosamine + Acyl-carrier protein (R04550, EC 2.3.1.191). Catalysed by UDP-3-O-[3-hydroxymyristoyl] glucosamine N-acyltransferase: lpxD (FGU64_03880).
(4) UDP-2,3-bis(3-hydroxytetradecanoyl)glucosamine <=> Lipid X. UDP-2,3-bis(3-hydroxytetradecanoyl)glucosamine + H2O <=> UMP + Lipid X (R04549, EC 3.6.1.54). Catalysed by UDP-2,3-diacylglucosamine hydrolase: FGU64_03865.
(5) UDP-2,3-bis(3-hydroxytetradecanoyl)glucosamine + Lipid X <=> Lipid A disaccharide. UDP-2,3-bis(3-hydroxytetradecanoyl)glucosamine + Lipid X <=> UDP + Lipid A disaccharide (R04606, EC 2.4.1.182). Catalysed by lipid-A-disaccharide synthase: FGU64_03860.
(6) Lipid A disaccharide <=> 2,3,2'3'-Tetrakis(3-hydroxytetradecanoyl)-D-glucosaminyl-1,6-beta-D-glucosamine 1,4'-bisphosphate. ATP + Lipid A disaccharide <=> ADP + 2,3,2'3'-Tetrakis(3-hydroxytetradecanoyl)-D-glucosaminyl-1,6-beta-D-glucosamine 1,4'-bisphosphate (R04657, EC 2.7.1.130). Catalysed by tetraacyldisaccharide 4'-kinase: FGU64_02815.
(7) 2,3,2'3'-Tetrakis(3-hydroxytetradecanoyl)-D-glucosaminyl-1,6-beta-D-glucosamine 1,4'-bisphosphate <=> 3-Deoxy-D-manno-octulosonyl-lipid IV(A). 2,3,2'3'-Tetrakis(3-hydroxytetradecanoyl)-D-glucosaminyl-1,6-beta-D-glucosamine 1,4'-bisphosphate + CMP-3-deoxy-D-manno-octulosonate <=> 3-Deoxy-D-manno-octulosonyl-lipid IV(A) + CMP (R04658, EC 2.4.99.12). Catalysed by 3-deoxy-D-manno-octulosonic-acid transferase: FGU64_02810.
(8) 3-Deoxy-D-manno-octulosonyl-lipid IV(A) <=> KDO2-lipid IVA. 3-Deoxy-D-manno-octulosonyl-lipid IV(A) + CMP-3-deoxy-D-manno-octulosonate <=> KDO2-lipid IVA + CMP (R05074, EC 2.4.99.13). Catalysed by 3-deoxy-D-manno-octulosonic-acid transferase: FGU64_02810.
(9) KDO2-lipid IVA <=> Lauroyl-KDO2-lipid IV(A). Dodecanoyl-[acyl-carrier protein] + KDO2-lipid IVA <=> Lauroyl-KDO2-lipid IV(A) + Acyl-carrier protein (R05146, EC 2.3.1.241). Catalysed by Kdo2-lipid IVA lauroyltransferase/acyltransferase: FGU64_05095.
(10) Lauroyl-KDO2-lipid IV(A) <=> KDO2-lipid A. Reaction R05075.

Cobalamin biosynthesis, cobyrinate a,c-diamide => cobalamin (module M00122, partly present)
(1) Cob(II)yrinate a,c diamide <=> Adenosyl cobyrinate a,c diamide. 2 ATP + 2 Cob(II)yrinate a,c diamide + [Reduced NADPH---hemoprotein reductase] <=> 2 Triphosphate + 2 Adenosyl cobyrinate a,c diamide + [Oxidized NADPH---hemoprotein reductase] (R12184, EC 2.5.1.17). Catalysed by cob(I)alamin adenosyltransferase: cobO (FGU64_05505).
(2) Adenosyl cobyrinate a,c diamide <=> Adenosyl cobyrinate hexaamide. Adenosyl cobyrinate a,c diamide + 4 L-Glutamine + 4 ATP + 4 H2O <=> Adenosyl cobyrinate hexaamide + 4 L-Glutamate + 4 Orthophosphate + 4 ADP (R05225, EC 6.3.5.10). Catalysed by adenosylcobyric acid synthase: FGU64_05160.
(3) Adenosyl cobyrinate hexaamide <=> Adenosyl cobinamide. ATP + Adenosyl cobyrinate hexaamide + (R)-1-Aminopropan-2-ol <=> ADP + Orthophosphate + Adenosyl cobinamide (R07302, EC 6.3.1.10). Catalysed by adenosylcobinamide-phosphate synthase: FGU64_05500.
(4) Adenosyl cobinamide <=> Adenosyl cobinamide phosphate. Adenosyl cobinamide + ATP <=> Adenosyl cobinamide phosphate + ADP (R05221, EC 2.7.1.156). Catalysed by adenosylcobinamide kinase / adenosylcobinamide-phosphate guanylyltransferase: cobU (FGU64_05510). Alternatively: Adenosyl cobinamide + GTP <=> Adenosyl cobinamide phosphate + GDP (R06558, EC 2.7.1.156). Catalysed by adenosylcobinamide kinase / adenosylcobinamide-phosphate guanylyltransferase: cobU.
Alternative to steps 3-4: Adenosyl cobyrinate hexaamide <=> Adenosyl cobinamide phosphate. Adenosyl cobyrinate hexaamide + D-1-Aminopropan-2-ol O-phosphate + ATP <=> Adenosyl cobinamide phosphate + ADP + Orthophosphate (R06529, EC 6.3.1.10). Catalysed by adenosylcobinamide-phosphate synthase: FGU64_05500.
(5) Adenosyl cobinamide phosphate <=> Adenosine-GDP-cobinamide. Adenosyl cobinamide phosphate + GTP <=> Adenosine-GDP-cobinamide + Diphosphate (R05222, EC 2.7.7.62). Catalysed by adenosylcobinamide kinase / adenosylcobinamide-phosphate guanylyltransferase: cobU.
(6) New starting compound: Dimethylbenzimidazole <=> N1-(5-Phospho-alpha-D-ribosyl)-5,6-dimethylbenzimidazole. Nicotinate D-ribonucleotide + Dimethylbenzimidazole <=> Nicotinate + N1-(5-Phospho-alpha-D-ribosyl)-5,6-dimethylbenzimidazole + H+ (R04148, EC 2.4.2.21). Catalysed by nicotinate-nucleotide--dimethylbenzimidazole phosphoribosyltransferase: FGU64_04330.
(7) N1-(5-Phospho-alpha-D-ribosyl)-5,6-dimethylbenzimidazole <=> alpha-Ribazole. Reaction R04594.
(8) Adenosine-GDP-cobinamide + alpha-Ribazole <=> Cobamide coenzyme. Cobamide coenzyme + GMP <=> Adenosine-GDP-cobinamide + alpha-Ribazole (R05223, EC 2.7.8.26). Catalysed by adenosylcobinamide-GDP ribazoletransferase: cobS (FGU64_05740).

Riboflavin biosynthesis, plants and bacteria, GTP => riboflavin/FMN/FAD (module M00125, partly present)
(1) GTP <=> 2,5-Diamino-6-(5-phospho-D-ribosylamino)pyrimidin-4(3H)-one. GTP + 4 H2O <=> Formate + 2,5-Diamino-6-(5-phospho-D-ribosylamino)pyrimidin-4(3H)-one + 2 Orthophosphate (R00425, EC 3.5.4.25). Catalysed by 3,4-dihydroxy 2-butanone 4-phosphate synthase / GTP cyclohydrolase II: ribB (FGU64_22250).
(2) 2,5-Diamino-6-(5-phospho-D-ribosylamino)pyrimidin-4(3H)-one <=> 5-Amino-6-(5'-phosphoribosylamino)uracil. 2,5-Diamino-6-(5-phospho-D-ribosylamino)pyrimidin-4(3H)-one + H2O <=> 5-Amino-6-(5'-phosphoribosylamino)uracil + Ammonia (R03459, EC 3.5.4.26). Catalysed by diaminohydroxyphosphoribosylaminopyrimidine deaminase / 5-amino-6-(5-phosphoribosylamino)uracil reductase: ribD (FGU64_04925).
(3) 5-Amino-6-(5'-phosphoribosylamino)uracil <=> 5-Amino-6-(5'-phospho-D-ribitylamino)uracil. 5-Amino-6-(5'-phospho-D-ribitylamino)uracil + NADP+ <=> 5-Amino-6-(5'-phosphoribosylamino)uracil + NADPH + H+ (R03458, EC 1.1.1.193). Catalysed by diaminohydroxyphosphoribosylaminopyrimidine deaminase / 5-amino-6-(5-phosphoribosylamino)uracil reductase: ribD.
(4) 5-Amino-6-(5'-phospho-D-ribitylamino)uracil <=> 5-Amino-6-(1-D-ribitylamino)uracil. Reaction R07280.
(5) New starting compound: D-Ribulose 5-phosphate <=> L-3,4-Dihydroxybutan-2-one 4-phosphate. D-Ribulose 5-phosphate <=> L-3,4-Dihydroxybutan-2-one 4-phosphate + Formate (R07281, EC 4.1.99.12). Catalysed by 3,4-dihydroxy 2-butanone 4-phosphate synthase / GTP cyclohydrolase II: ribB.
(6) 5-Amino-6-(1-D-ribitylamino)uracil + L-3,4-Dihydroxybutan-2-one 4-phosphate <=> 6,7-Dimethyl-8-(D-ribityl)lumazine. 5-Amino-6-(1-D-ribitylamino)uracil + L-3,4-Dihydroxybutan-2-one 4-phosphate <=> 6,7-Dimethyl-8-(D-ribityl)lumazine + 2 H2O + Orthophosphate (R04457, EC 2.5.1.78). Catalysed by 6,7-dimethyl-8-ribityllumazine synthase: FGU64_01645, FGU64_04905.
(7) 6,7-Dimethyl-8-(D-ribityl)lumazine <=> Riboflavin. 2 6,7-Dimethyl-8-(D-ribityl)lumazine <=> Riboflavin + 5-Amino-6-(1-D-ribitylamino)uracil (R00066, EC 2.5.1.9). Catalysed by riboflavin synthase: FGU64_04920.
(8) Riboflavin <=> FMN. ATP + Riboflavin <=> ADP + FMN (R00549, EC 2.7.1.26). Catalysed by riboflavin kinase / FMN adenylyltransferase: FGU64_02735.
(9) FMN <=> FAD. ATP + FMN <=> Diphosphate + FAD (R00161, EC 2.7.7.2). Catalysed by riboflavin kinase / FMN adenylyltransferase: FGU64_02735.

Methionine biosynthesis, aspartate => homoserine => methionine (module M00017, partly present)
(1) L-Aspartate <=> 4-Phospho-L-aspartate. Reaction R00480 (FGU64_11660), as in step 1 of module M00016.
(2) 4-Phospho-L-aspartate <=> L-Aspartate 4-semialdehyde. Reaction R02291 (FGU64_12680), as in step 2 of module M00016.
(3) L-Aspartate 4-semialdehyde <=> L-Homoserine. Reaction R01773 (FGU64_02140), as in step 3 of module M00018. Alternatively: Reaction R01775 (FGU64_02140), as in step 3 of module M00018.
(4) L-Homoserine <=> O-Succinyl-L-homoserine. Succinyl-CoA + L-Homoserine <=> CoA + O-Succinyl-L-homoserine (R01777, EC 2.3.1.46). Catalysed by homoserine O-acetyltransferase/O-succinyltransferase: FGU64_15285; homoserine O-succinyltransferase/O-acetyltransferase: FGU64_12405.
(5) O-Succinyl-L-homoserine <=> L-Cystathionine. Reaction R03260.
(6) From the product of step 3: L-Homoserine <=> O-Phospho-L-homoserine. Reaction R01771 (FGU64_22360), as in step 4 of module M00018.
(7) O-Phospho-L-homoserine <=> L-Cystathionine. Reaction R13363.
(8) L-Cystathionine <=> L-Homocysteine. L-Cystathionine + H2O <=> L-Homocysteine + Ammonia + Pyruvate (R01286, EC 4.4.1.13). Catalysed by cysteine-S-conjugate beta-lyase: FGU64_02605.
(9) L-Homocysteine <=> L-Methionine. 5-Methyltetrahydrofolate + L-Homocysteine <=> Tetrahydrofolate + L-Methionine (R00946, EC 2.1.1.13). Catalysed by 5-methyltetrahydrofolate--homocysteine methyltransferase: bmt (FGU64_05225).

Pimeloyl-ACP biosynthesis, BioC-BioH pathway, malonyl-ACP => pimeloyl-ACP (module M00572, partly present)
(1) Malonyl-[acyl-carrier protein] <=> Malonyl-[acp] methyl ester. Reaction R09543.
(2) Malonyl-[acp] methyl ester <=> 3-Ketoglutaryl-[acp] methyl ester. Malonyl-[acp] methyl ester + Malonyl-[acyl-carrier protein] <=> 3-Ketoglutaryl-[acp] methyl ester + CO2 + Acyl-carrier protein (R10115, EC 2.3.1.179, 2.3.1.41). Catalysed by 3-oxoacyl-[acyl-carrier-protein] synthase I: fabB; 3-oxoacyl-[acyl-carrier-protein] synthase II: fabF, FGU64_05080, FGU64_05085.
(3) 3-Ketoglutaryl-[acp] methyl ester <=> 3-Hydroxyglutaryl-[acp] methyl ester. 3-Ketoglutaryl-[acp] methyl ester + NADPH + H+ <=> 3-Hydroxyglutaryl-[acp] methyl ester + NADP+ (R10116, EC 1.1.1.100). Catalysed by 3-oxoacyl-[acyl-carrier protein] reductase: FGU64_08495, FGU64_16940.
(4) 3-Hydroxyglutaryl-[acp] methyl ester <=> Enoylglutaryl-[acp] methyl ester. 3-Hydroxyglutaryl-[acp] methyl ester <=> Enoylglutaryl-[acp] methyl ester + H2O (R10117, EC 4.2.1.59). Catalysed by 3-hydroxyacyl-[acyl-carrier-protein] dehydratase: fabZ.
(5) Enoylglutaryl-[acp] methyl ester <=> Glutaryl-[acp] methyl ester. Enoylglutaryl-[acp] methyl ester + NADPH + H+ <=> Glutaryl-[acp] methyl ester + NADP+ (R10118, EC 1.3.1.10). Catalysed by enoyl-[acyl-carrier protein] reductase I: fabI.
(6) Glutaryl-[acp] methyl ester <=> 3-Ketopimeloyl-[acp] methyl ester. Glutaryl-[acp] methyl ester + Malonyl-[acyl-carrier protein] <=> 3-Ketopimeloyl-[acp] methyl ester + CO2 + Acyl-carrier protein (R10119, EC 2.3.1.179, 2.3.1.41). Catalysed by 3-oxoacyl-[acyl-carrier-protein] synthase I: fabB; 3-oxoacyl-[acyl-carrier-protein] synthase II: fabF, FGU64_05080, FGU64_05085.
(7) 3-Ketopimeloyl-[acp] methyl ester <=> 3-Hydroxypimeloyl-[acp] methyl ester. 3-Ketopimeloyl-[acp] methyl ester + NADPH + H+ <=> 3-Hydroxypimeloyl-[acp] methyl ester + NADP+ (R10120, EC 1.1.1.100). Catalysed by 3-oxoacyl-[acyl-carrier protein] reductase: FGU64_08495, FGU64_16940.
(8) 3-Hydroxypimeloyl-[acp] methyl ester <=> Enoylpimeloyl-[acp] methyl ester. 3-Hydroxypimeloyl-[acp] methyl ester <=> Enoylpimeloyl-[acp] methyl ester + H2O (R10121, EC 4.2.1.59). Catalysed by 3-hydroxyacyl-[acyl-carrier-protein] dehydratase: fabZ.
(9) Enoylpimeloyl-[acp] methyl ester <=> Pimeloyl-[acyl-carrier protein] methyl ester. Enoylpimeloyl-[acp] methyl ester + NADPH + H+ <=> Pimeloyl-[acyl-carrier protein] methyl ester + NADP+ (R10122, EC 1.3.1.10). Catalysed by enoyl-[acyl-carrier protein] reductase I: fabI.
(10) Pimeloyl-[acyl-carrier protein] methyl ester <=> Pimeloyl-[acyl-carrier protein]. Reaction R09725.

Ethylmalonyl pathway (module M00373, partly present)
(1) Acetyl-CoA <=> Acetoacetyl-CoA. Reaction R00238 (FGU64_13575, FGU64_18125, FGU64_18240, FGU64_20620, FGU64_22775), as in step 28 of module M00087.
(2) Acetoacetyl-CoA <=> (R)-3-Hydroxybutanoyl-CoA. (R)-3-Hydroxybutanoyl-CoA + NADP+ <=> Acetoacetyl-CoA + NADPH + H+ (R01977, EC 1.1.1.36). Catalysed by acetoacetyl-CoA reductase: phbB (FGU64_13580).
(3) (R)-3-Hydroxybutanoyl-CoA <=> Crotonoyl-CoA. (R)-3-Hydroxybutanoyl-CoA <=> Crotonoyl-CoA + H2O (R03027, EC 4.2.1.55). Catalysed by 3-hydroxybutyryl-CoA dehydratase: FGU64_03140.
(4) Crotonoyl-CoA <=> (2S)-Ethylmalonyl-CoA. Reaction R09291.
(5) (2S)-Ethylmalonyl-CoA <=> (2R)-Ethylmalonyl-CoA (R09979, EC 5.1.99.1). Catalysed by methylmalonyl-CoA/ethylmalonyl-CoA epimerase: mce.
(6) (2R)-Ethylmalonyl-CoA <=> (2S)-Methylsuccinyl-CoA. Reaction R09292.
(7) (2S)-Methylsuccinyl-CoA <=> 2-Methylfumaryl-CoA. Reaction R09293.
(8) 2-Methylfumaryl-CoA <=> L-erythro-3-Methylmalyl-CoA. Reaction R05076.
(9) L-erythro-3-Methylmalyl-CoA <=> Propanoyl-CoA + Glyoxylate. Reaction R00934.
(10) Glyoxylate <=> L-Malyl-CoA. Reaction R00473.
(11) L-Malyl-CoA <=> (S)-Malate. Reaction R10612.
(12) From the product of step 9: Propanoyl-CoA <=> (S)-Methylmalonyl-CoA. Reaction R01859 (FGU64_02295, FGU64_03295, FGU64_19980), as in step 1 of module M00741.
(13) (S)-Methylmalonyl-CoA <=> (R)-Methylmalonyl-CoA. Reaction R02765 (mce), as in step 2 of module M00741.
(14) (R)-Methylmalonyl-CoA <=> Succinyl-CoA. Reaction R00833 (scpA, FGU64_18110, FGU64_18115), as in step 3 of module M00741.

C5 isoprenoid biosynthesis, non-mevalonate pathway (module M00096, partly present)
(1) D-Glyceraldehyde 3-phosphate + Pyruvate <=> 1-Deoxy-D-xylulose 5-phosphate. Pyruvate + D-Glyceraldehyde 3-phosphate <=> 1-Deoxy-D-xylulose 5-phosphate + CO2 (R05636, EC 2.2.1.7). Catalysed by 1-deoxy-D-xylulose-5-phosphate synthase: FGU64_22280.
(2) 1-Deoxy-D-xylulose 5-phosphate <=> 2-C-Methyl-D-erythritol 4-phosphate. Reaction R05688.
(3) 2-C-Methyl-D-erythritol 4-phosphate <=> 4-(Cytidine 5'-diphospho)-2-C-methyl-D-erythritol. 2-C-Methyl-D-erythritol 4-phosphate + CTP <=> 4-(Cytidine 5'-diphospho)-2-C-methyl-D-erythritol + Diphosphate (R05633, EC 2.7.7.60). Catalysed by 2-C-methyl-D-erythritol 4-phosphate cytidylyltransferase / 2-C-methyl-D-erythritol 2,4-cyclodiphosphate synthase: FGU64_03705.
(4) 4-(Cytidine 5'-diphospho)-2-C-methyl-D-erythritol <=> 2-Phospho-4-(cytidine 5'-diphospho)-2-C-methyl-D-erythritol. 4-(Cytidine 5'-diphospho)-2-C-methyl-D-erythritol + ATP <=> 2-Phospho-4-(cytidine 5'-diphospho)-2-C-methyl-D-erythritol + ADP (R05634, EC 2.7.1.148). Catalysed by 4-diphosphocytidyl-2-C-methyl-D-erythritol kinase: FGU64_22090.
(5) 2-Phospho-4-(cytidine 5'-diphospho)-2-C-methyl-D-erythritol <=> 2-C-Methyl-D-erythritol 2,4-cyclodiphosphate. 2-Phospho-4-(cytidine 5'-diphospho)-2-C-methyl-D-erythritol <=> 2-C-Methyl-D-erythritol 2,4-cyclodiphosphate + CMP (R05637, EC 4.6.1.12). Catalysed by 2-C-methyl-D-erythritol 4-phosphate cytidylyltransferase / 2-C-methyl-D-erythritol 2,4-cyclodiphosphate synthase: FGU64_03705.
(6) 2-C-Methyl-D-erythritol 2,4-cyclodiphosphate <=> 1-Hydroxy-2-methyl-2-butenyl 4-diphosphate. 2-C-Methyl-D-erythritol 2,4-cyclodiphosphate + 2 Reduced ferredoxin <=> 1-Hydroxy-2-methyl-2-butenyl 4-diphosphate + H2O + 2 Oxidized ferredoxin (R08689, EC 1.17.7.1). Catalysed by (E)-4-hydroxy-3-methylbut-2-enyl-diphosphate synthase: ispG (FGU64_13000). Alternatively: 1-Hydroxy-2-methyl-2-butenyl 4-diphosphate + H2O + Oxidized flavodoxin <=> 2-C-Methyl-D-erythritol 2,4-cyclodiphosphate + Reduced flavodoxin (R10859, EC 1.17.7.3). Catalysed by (E)-4-hydroxy-3-methylbut-2-enyl-diphosphate synthase: ispG.
(7) 1-Hydroxy-2-methyl-2-butenyl 4-diphosphate <=> Isopentenyl diphosphate. 1-Hydroxy-2-methyl-2-butenyl 4-diphosphate + 2 Reduced ferredoxin + 2 H+ <=> Isopentenyl diphosphate + 2 Oxidized ferredoxin + H2O (R05884, EC 1.17.7.4). Catalysed by 4-hydroxy-3-methylbut-2-en-1-yl diphosphate reductase: ispH (FGU64_22355).
(8) Isopentenyl diphosphate <=> Dimethylallyl diphosphate. Reaction R01123.

Cobalamin biosynthesis, aerobic, uroporphyrinogen III => precorrin 2 => cobyrinate a,c-diamide (module M00925, partly present)
(1) Uroporphyrinogen III <=> Precorrin 2. 2 S-Adenosyl-L-methionine + Uroporphyrinogen III <=> 2 S-Adenosyl-L-homocysteine + Precorrin 2 (R03194, EC 2.1.1.107). Catalysed by uroporphyrin-III C-methyltransferase / precorrin-2 dehydrogenase / sirohydrochlorin ferrochelatase: cobA (FGU64_11080); uroporphyrin-III C-methyltransferase: cobA (FGU64_05730).
(2) Precorrin 2 <=> Precorrin 3A. S-Adenosyl-L-methionine + Precorrin 2 <=> S-Adenosyl-L-homocysteine + Precorrin 3A + H+ (R03948, EC 2.1.1.130). Catalysed by precorrin-2/cobalt-factor-2 C20-methyltransferase: FGU64_05700.
(3) Precorrin 3A <=> Precorrin 3B. Precorrin 3A + Oxygen + NADH + H+ <=> Precorrin 3B + NAD+ + H2O (R05217, EC 1.14.13.83). Catalysed by precorrin-3B synthase: cobG (FGU64_05690).
(4) Precorrin 3B <=> Precorrin 4. Reaction R05180.
(5) Precorrin 4 <=> Precorrin 5. S-Adenosyl-L-methionine + Precorrin 4 <=> S-Adenosyl-L-homocysteine + Precorrin 5 (R05181, EC 2.1.1.133). Catalysed by precorrin-4/cobalt-precorrin-4 C11-methyltransferase: cobM (FGU64_05725).
(6) Precorrin 5 <=> Precorrin 6X. Precorrin 6X + Acetate + S-Adenosyl-L-homocysteine <=> Precorrin 5 + S-Adenosyl-L-methionine + H2O (R05219, EC 2.1.1.152). Catalysed by precorrin-6A synthase: FGU64_05965.
(7) Precorrin 6X <=> Precorrin 6Y. Reaction R05150.
(8) Precorrin 6Y <=> Precorrin 8X. 2 S-Adenosyl-L-methionine + Precorrin 6Y <=> 2 S-Adenosyl-L-homocysteine + Precorrin 8X + CO2 (R05149, EC 2.1.1.132). Catalysed by precorrin-6B C5,15-methyltransferase / cobalt-precorrin-6B C5,C15-methyltransferase: cbiE (FGU64_05715).
(9) Precorrin 8X <=> Hydrogenobyrinate. Reaction R05177.
(10) Hydrogenobyrinate <=> Hydrogenobyrinate a,c diamide. Reaction R05224.
(11) Hydrogenobyrinate a,c diamide <=> Cob(II)yrinate a,c diamide. Hydrogenobyrinate a,c diamide + Cobalt ion + ATP + H2O <=> Cob(II)yrinate a,c diamide + Orthophosphate + ADP + H+ (R05227, EC 6.6.1.2). Catalysed by cobaltochelatase CobS: cobS (FGU64_12465); cobaltochelatase CobT: cobT (FGU64_12460).

Arginine biosynthesis, glutamate => acetylcitrulline => arginine (module M00845, partly present)
(1) L-Glutamate <=> N-Acetyl-L-glutamate. Reaction R00259 (argJ), as in step 1 of module M00028.
(2) N-Acetyl-L-glutamate <=> N-Acetyl-L-glutamate 5-phosphate. Reaction R02649 (argB), as in step 2 of module M00028.
(3) N-Acetyl-L-glutamate 5-phosphate <=> N-Acetyl-L-glutamate 5-semialdehyde. Reaction R03443 (argC), as in step 3 of module M00028.
(4) N-Acetyl-L-glutamate 5-semialdehyde <=> N-Acetylornithine. Reaction R02283 (FGU64_18390), as in step 4 of module M00028.
